KBase model GCF_000012545.1: Terpenoid backbone biosynthesis
Organism: Methanosphaera stadtmanae DSM 3091
10 reactions and 3 genes.
The model file names no subsystems; reactions are grouped by the subsystem or pathway that their identifiers have in BiGG, VMH, KEGG or MetaCyc, so a group may be only a fragment of its pathway.

reaction | equation | compartment | EC | gene rule | PMID
rxn01501_c0: (R)-Mevalonate:NADP+ oxidoreductase (CoA acylating) | 2 NADPH + 2 H+ + HMG-CoA => 2 NADP + CoA + Mevalonic acid | cytosol | 1.1.1.34 | - | -
rxn01607_c0: ATP:(R)-mevalonate 5-phosphotransferase | ATP + Mevalonic acid <=> ADP + H+ + 5-phosphomevalonate | cytosol | 2.7.1.36 | mvk | -
rxn02322_c0: ATP:(R)-5-phosphomevalonate phosphotransferase | ATP + H+ + 5-phosphomevalonate => ADP + 5-diphosphomevalonate | cytosol | 2.7.4.2 | - | -
rxn00829_c0: ATP:(R)-5-diphosphomevalonate carboxy-lyase (adding ATP; isopentenyl-diphosphate-forming) | ATP + 5-diphosphomevalonate => ADP + Phosphate + CO2 + Isopentenyldiphosphate | cytosol | 4.1.1.33 | - | -
rxn01486_c0: trans,trans-Farnesyl-diphosphate:isopentenyl-diphosphate farnesyltranstransferase | Isopentenyldiphosphate + Farnesyldiphosphate => PPi + H+ + Geranylgeranyl diphosphate | cytosol | 2.5.1.29 | idsA | -
rxn00830_c0: Isopentenyl-diphosphate delta3-delta2-isomerase | Isopentenyldiphosphate <=> DMAPP | cytosol | 5.3.3.2 | fni | -
rxn01213_c0: Dimethylallyl-diphosphate:isopentenyl-diphosphate | Isopentenyldiphosphate + DMAPP => PPi + H+ + Geranyldiphosphate | cytosol | 2.5.1.1 | idsA | -
rxn01466_c0: Geranyl-diphosphate:isopentenyl-diphosphate geranyltrans-transferase | Isopentenyldiphosphate + Geranyldiphosphate => PPi + H+ + Farnesyldiphosphate | cytosol | 2.5.1.10 | idsA | -
rxn13477_c0: (2E,6E)-farnesyl-diphosphate:isopentenyl-diphosphate farnesyltranstransferase (adding 3 isopentenyl units) | 3 Isopentenyldiphosphate + Farnesyldiphosphate => 3 PPi + 3 H+ + all-trans-Hexaprenyl diphosphate | cytosol | 2.5.1.83 | - | -
rxn09345_c0: Undecaprenyl diphosphate synthase | 8 Isopentenyldiphosphate + Farnesyldiphosphate => 8 PPi + 8 H+ + Bactoprenyl diphosphate | cytosol | 2.5.1.31 | - | -

Genes: idsA, fni, mvk